Transport of unknown mechanism in Bacillus subtilis subsp. subtilis str. 168
Subsystem of bsub (cdanielmachado/carveme), a genome-scale metabolic model of Bacillus subtilis subsp. subtilis str. 168. It holds 4 reactions.
The model file names no subsystems; reactions are grouped by the subsystem or pathway that their identifiers have in BiGG, VMH, KEGG or MetaCyc, so a group may be only a fragment of its pathway.

1. AM2Et
   2-Aminoethylphosphonate [extracellular space] => 2-Aminoethylphosphonate [cytosol]

2. Release of biotin across the basolatral membrane
   Biotin [cytosol] <=> Biotin [extracellular space]

3. Fumarate transport via diffusion (reversible)
   Fumarate [extracellular space] <=> Fumarate [cytosol]

4. Succinate transport via diffusion
   Succinate [extracellular space] <=> Succinate [cytosol]